Cardiolipin Biosynthesis CL(18:0/22:6(4Z,7Z,10Z,13Z,16Z,19Z)/20:2(11Z,14Z)/18:0) (SMP0651595)

Organism: Rattus norvegicus
Category: Metabolite Pathway / Metabolic
Propagated by homology from SMP0213715

Description:
Cardiolipin (CL) is an important component of the inner mitochondrial membrane where it constitutes about 20% of the total lipid composition. It is essential for the optimal function of numerous enzymes that are involved in mitochondrial energy metabolism (Wikipedia). Cardiolipin biosynthesis occurs mainly in the mitochondria, but there also exists an alternative synthesis route for CDP-diacylglycerol that takes place in the endoplasmic reticulum. This second route may supplement this pathway. All membrane-localized enzymes are coloured dark green in the image. First, dihydroxyacetone phosphate (or glycerone phosphate) from glycolysis is used by the cytosolic enzyme glycerol-3-phosphate dehydrogenase [NAD(+)] to synthesize sn-glycerol 3-phosphate. Second, the mitochondrial outer membrane enzyme glycerol-3-phosphate acyltransferase esterifies an acyl-group to the sn-1 position of sn-glycerol 3-phosphate to form 1-acyl-sn-glycerol 3-phosphate (lysophosphatidic acid or LPA). Third, the enzyme 1-acyl-sn-glycerol-3-phosphate acyltransferase converts LPA into phosphatidic acid (PA or 1,2-diacyl-sn-glycerol 3-phosphate) by esterifying an acyl-group to the sn-2 position of the glycerol backbone. PA is then transferred to the inner mitochondrial membrane to continue cardiolipin synthesis. Fourth, magnesium-dependent phosphatidate cytidylyltransferase catalyzes the conversion of PA into CDP-diacylglycerol. Fifth, CDP-diacylglycerol--glycerol-3-phosphate 3-phosphatidyltransferase synthesizes phosphatidylglycerophosphate (PGP). Sixth, phosphatidylglycerophosphatase and protein-tyrosine phosphatase dephosphorylates PGP to form phosphatidylglycerol (PG). Last, cardiolipin synthase catalyzes the synthesis of cardiolipin by transferring a phosphatidyl group from a second CDP-diacylglycerol to PG. It requires a divalent metal cation cofactor.

References:
PMID 15057822, PMID 22673903, PMID 15489334, PMID 15632090